Degradation of aromatic compounds - Leuconostoc citreum
KEGG pathway lci01220
Organism: Leuconostoc citreum (Prokaryotes > Bacteria > Bacilli > Leuconostoc)
Genes are placed on KEGG's reference pathway by orthology. The organism may not use every step.
Class: Pathway map

## Reactions
  2-Hydroxymuconate <=> gamma-Oxalocrotonate (R03966, EC 5.3.2.6). Catalysed by 4-oxalocrotonate tautomerase: xylH (LCK_01123).
  Acetaldehyde => Acetyl-CoA. Acetaldehyde + CoA + NAD+ <=> Acetyl-CoA + NADH + H+ (R00228, EC 1.2.1.10). Catalysed by acetaldehyde dehydrogenase / alcohol dehydrogenase: adhE (LCK_00119).
  2-Hydroxy-5-methyl-cis,cis-muconate <=> 2-Oxo-5-methyl-cis-muconate (R05389, EC 5.3.2.6). Catalysed by 4-oxalocrotonate tautomerase: xylH.
  1-Hydroxymethylnaphthalene => 1-Naphthaldehyde. 1-Hydroxymethylnaphthalene + NAD+ <=> 1-Naphthaldehyde + NADH + H+ (R06917, EC 1.1.1.1). Catalysed by acetaldehyde dehydrogenase / alcohol dehydrogenase: adhE; alcohol dehydrogenase, propanol-preferring: adhA (LCK_00162).
  (2-Naphthyl)methanol => 2-Naphthaldehyde. (2-Naphthyl)methanol + NAD+ <=> 2-Naphthaldehyde + NADH + H+ (R06927, EC 1.1.1.1). Catalysed by acetaldehyde dehydrogenase / alcohol dehydrogenase: adhE; alcohol dehydrogenase, propanol-preferring: adhA.
